One subsystem of KBase model GCF_000178835.2, a genome-scale metabolic model of Cellulosilyticum lentocellum DSM 5427: 8 reactions and 7 genes.
The model file names no subsystems; reactions are grouped by the subsystem or pathway that their identifiers have in BiGG, VMH, KEGG or MetaCyc, so a group may be only a fragment of its pathway.

- H2O + Acetyl-CoA + 3-Methyl-2-oxobutanoate -> CoA + H+ + 2-Isopropylmalate in the cytosol. acetyl-CoA:3-methyl-2-oxobutanoate C-acetyltransferase (thioester-hydrolysing, carboxymethyl-forming) (EC 2.3.3.13, 4.1.3.12), encoded by CLOLE_RS14255 and CLOLE_RS00735. KEGG R01213.
- 2-Isopropylmalate <-> H2O + 2-Isopropylmaleate in the cytosol. 2-Isopropylmalate hydro-lyase (EC 4.2.1.33), encoded by CLOLE_RS14235 or CLOLE_RS14235. KEGG R03968.
- 3-Isopropylmalate <-> H2O + 2-Isopropylmaleate in the cytosol. 3-Isopropylmalate hydro-lyase (EC 4.2.1.33), encoded by CLOLE_RS14235 or CLOLE_RS14235. KEGG R04001.
- 2-Aceto-2-hydroxybutanoate <-> (R)-3-Hydroxy-3-methyl-2-oxopentanoate in the cytosol. (S)-2-Aceto-2-hydroxybutanoate:NADP+ oxidoreductase (isomerizing) (EC 1.1.1.86, 5.4.99.3), encoded by CLOLE_RS14260. KEGG R05069.
- NADP + 2,3-Dihydroxy-3-methylvalerate <-> NADPH + H+ + (R)-3-Hydroxy-3-methyl-2-oxopentanoate in the cytosol. (R)-2,3-Dihydroxy-3-methylpentanoate:NADP+ oxidoreductase (isomerizing) (EC 1.1.1.86), encoded by CLOLE_RS14260. KEGG R05068.
- NAD + 3-Isopropylmalate <-> NADH + H+ + 2-isopropyl-3-oxosuccinate in the cytosol. 3-Isopropylmalate:NAD+ oxidoreductase (EC 1.1.1.85), encoded by CLOLE_RS14225 and CLOLE_RS06815. KEGG R04426.
- 2,3-Dihydroxy-3-methylvalerate -> H2O + 3MOP in the cytosol. (R)-2,3-Dihydroxy-3-methylpentanoate hydro-lyase (EC 4.2.1.9), encoded by CLOLE_RS14215. KEGG R05070.
- NADP + 2,3-Dihydroxy-isovalerate <-> NADPH + H+ + 2-Oxo-3-hydroxyisovalerate in the cytosol. (R)-2,3-Dihydroxy-3-methylbutanoate:NADP+ oxidoreductase (isomerizing) (EC 1.1.1.86), encoded by CLOLE_RS14260. KEGG R04440.

Subsystem: Valine, leucine and isoleucine biosynthesis